# Cell cycle - Caulobacter - Bartonella sp. JB15
KEGG pathway bart04112
Organism: Bartonella sp. JB15 (Prokaryotes > Bacteria > Alphaproteobacteria > Bartonella)
Genes are placed on KEGG's reference pathway by orthology. The organism may not use every step.
Class: Cellular Processes > Cell growth and death

## Interactions and regulation (reference wiring, genes placed by orthology)
  BJB15x_002550 [pleC] inhibits BJB15x_005580 [divK] by dephosphorylation.
  BJB15x_005580 [divK] inhibits BJB15x_005500 [cckA].
  BJB15x_005500 [cckA] activates BJB15x_001610 [chpT] by phosphorylation.
  BJB15x_001610 [chpT] activates BJB15x_001620 [ctrA] by phosphorylation.
  BJB15x_001610 [chpT] inhibits BJB15x_007010 [cpdR] by phosphorylation.
  BJB15x_001620 [ctrA] induces expression of BJB15x_005580 [divK], BJB15x_008550 [ftsQ], BJB15x_008530 [ftsZ], BJB15x_008540 [ftsA], BJB15x_008600 [ftsW], BJB15x_008590 [murG] and BJB15x_002240 [ccrM].
  BJB15x_000010 [dnaA] induces expression of BJB15x_003900 [dnaB].
  BJB15x_004520 [lon] inhibits BJB15x_002240 [ccrM].
  The complex of BJB15x_004490 [clpP] + BJB15x_004500 [clpX] inhibits BJB15x_001620 [ctrA].
  The complex of BJB15x_004490 [clpP] + BJB15x_004500 [clpX] inhibits BJB15x_007010 [cpdR].

## Genes
  BJB15x_004520: ATP-dependent proteinase, Serine peptidase, MEROPS family S16 [K01338; EC 3.4.21.53]
  BJB15x_004490: ATP-dependent Clp protease proteolytic subunit ClpP [K01358; EC 3.4.21.92]
  BJB15x_000010: chromosomal replication initiator protein DnaA [K02313]
  BJB15x_003900: primary replicative DNA helicase [K02314; EC 5.6.2.3]
  BJB15x_008590: UDP-N-acetylglucosamine-N-acetylmuramylpentapeptide N-acetylglucosamine transferase [K02563; EC 2.4.1.227]
  BJB15x_008530: cell division protein FtsZ [K03531]
  BJB15x_004500: ATP-dependent Clp protease ATP-binding subunit ClpX [K03544]
  BJB15x_008600: cell division protein FtsW [K03588; EC 2.4.99.28]
  BJB15x_008550: cell division protein FtsQ [K03589]
  BJB15x_008540: cell division protein FtsA [K03590]
  BJB15x_002550: two-component system, cell cycle sensor histidine kinase PleC [K07716; EC 2.7.13.3]
  BJB15x_005580: two-component system, cell cycle response regulator DivK [K11443]
  BJB15x_007320: site-2 protease, Metallo peptidase, MEROPS family M50B [K11749; EC 3.4.24.-]
  BJB15x_002240: DNA adenine methylase CcrM [K13581; EC 2.1.1.72]
  BJB15x_001620: cell cycle transcriptional regulator CtrA [K13584]
  BJB15x_005500: cell cycle control histidine kinase CckA [K13587; EC 2.7.13.3]
  BJB15x_001610: histidine phosphotransferase ChpT [K13588]
  BJB15x_007010: two-component system, cell cycle response regulator CpdR [K13589]
